AGORA2 Escherichia coli 90 0091: Aminosugar metabolism
Organism: Escherichia coli 90 0091
18 reactions and 29 genes.

reaction | equation | compartment | EC | gene rule | PMID
ACNML: N-Acetylneuraminate lyase | N-acetylneuraminate => N-acetyl-D-mannosamine + Pyruvate | cytosol | 4.1.3.3 | (BC08_RS23215 or WP_000224714.1) or (BC08_RS23215 or WP_000224714.1) | -
AMANK: N-Acetyl-D-Mannosamine Kinase | N-acetyl-D-mannosamine + ATP => N-acetyl-D-mannosamine 6-phosphate(2-) + ADP + proton | cytosol | 2.7.1.60 | BC08_RS23200 or WP_000209030.1 | -
AMANAPEr: N-acetylmannosamine 6-phosphate epimerase | N-acetyl-D-mannosamine 6-phosphate(2-) <=> N-acetyl-D-glucosamine 6-phosphate(2-) | cytosol | 5.1.3.9 | WP_001301938.1 or BC08_RS23205 | -
ACGAMPM: Phosphoacetylglucosamine Mutase | N-acetyl-D-glucosamine 6-phosphate(2-) <=> N-Acetyl-D-glucosamine 1-phosphate | cytosol | 5.4.2.3 | BC08_RS01365 or WP_000816471.1 | -
UAGDP: UDP-N-Acetylglucosamine Diphosphorylase | N-Acetyl-D-glucosamine 1-phosphate + proton + UTP => Diphosphate + UDP-N-acetyl-alpha-D-glucosamine(2-) | cytosol | 2.7.7.23 | 1005400.3.4907_5_4.peg | -
UAG2E: UDP-N-acetylglucosamine 2-epimerase | UDP-N-acetyl-alpha-D-glucosamine(2-) <=> UDP-N-acetyl-D-mannosamine | cytosol | 5.1.3.14 | BC08_RS26515 | -
UACMAMO: UDP-N-acetyl-D-mannosamine oxidoreductase | Water + 2 Nicotinamide adenine dinucleotide + UDP-N-acetyl-D-mannosamine => 3 proton + 2 Nicotinamide adenine dinucleotide - reduced + UDP-N-acetyl-D-mannosaminouronate | cytosol | 1.1.1.336 | WP_000006621.1 or BC08_RS26520 | -
UAG2EMA: UDP-N-acetyl-D-glucosamine 2-epimerase (Hydrolysis) | Water + UDP-N-acetyl-alpha-D-glucosamine(2-) <=> N-acetyl-D-mannosamine + proton + UDP | cytosol | 3.2.1.183, 5.1.3.14, 5.1.3.7 | BC08_RS26515 | -
AMAPH: N-Acetyl-D-mannosamine 6-phosphate hydrolase | N-acetyl-D-mannosamine + hydrogenphosphate <=> N-acetyl-D-mannosamine 6-phosphate(2-) + Water | cytosol | - | WP_001302045.1 | -
UAG4E: UDP-N-Acetylglucosamine 4-Epimerase | UDP-N-acetyl-alpha-D-glucosamine(2-) <=> UDP-N-acetyl-D-galactosamine(2-) | cytosol | 5.1.3.7 | BC08_RS05545 or (WP_001265443.1 or BC08_RS16290 or BC08_RS05545) | -
UAGAAT: UDP-N-acetylglucosamine acyltransferase | (R)-3-Hydroxytetradecanoyl-[acyl-carrier protein] + UDP-N-acetyl-alpha-D-glucosamine(2-) <=> acyl carrier protein + UDP-3-O-(3-hydroxytetradecanoyl)-N-acetylglucosamine | cytosol | 2.3.1.129 | BC08_RS02410 or WP_000565963.1 | -
UAGCVT_r: UDP-N-acetylglucosamine 1-carboxyvinyltransferase (EC 2.5.1.7) | Phosphoenolpyruvate + UDP-N-acetyl-alpha-D-glucosamine(2-) <=> hydrogenphosphate + UDP-N-acetyl-3-O-(1-carboxyvinyl)-D-glucosamine | cytosol | 2.5.1.7 | WP_000357265.1 or BC08_RS23065 | -
AGDC: N-Acetylglucosamine-6-Phosphate Deacetylase | N-acetyl-D-glucosamine 6-phosphate(2-) + Water => Acetate + D-Glucosamine 6-phosphate | cytosol | 3.5.1.25 | WP_001457703.1 or BC08_RS05065 or WP_000271153.1 | -
G6PDA: Glucosamine-6-Phosphate Deaminase | D-Glucosamine 6-phosphate + Water => D-Fructose 6-phosphate + Ammonium | cytosol | 3.5.99.6 | BC08_RS05070 or WP_001237072.1 | -
GF6PTA: Glutamine-Fructose-6-Phosphate Transaminase | D-Fructose 6-phosphate + L-glutamine => D-Glucosamine 6-phosphate + L-glutamate | cytosol | 2.6.1.16 | 1005400.3.4906.peg | -
AHEXASE3: Hexosaminidase | N,N-diacetylchitobiose + Water <=> 2 N-acetyl-D-glucosamine | cytosol | 3.2.1.52 | WP_000529292.1 | -
G4E: UDPglucosamine 4-epimerase | UDP-glucosamine <=> UDP-galactosamine | cytosol | - | WP_001265443.1 or BC08_RS16290 or BC08_RS05545 | -
HEX10: Hexokinase (D-Glucosamine:ATP) | ATP + D-Glucosamine => ADP + D-Glucosamine 6-phosphate + proton | cytosol | 2.7.1.1, 2.7.1.8 | BC08_RS17280 or WP_001208146.1 | -